Reactions with no subsystem in Homo sapiens (part 24 of 29)
Subsystem of Human (HanhanXioyoge/ECOMAP), a genome-scale metabolic model of Homo sapiens. It holds 5741 reactions and 1890 genes.

- chondroitin sulfate E (GalNAc4,6diS-GlcA), degradation product 1 + H2O -> chondroitin sulfate E (GalNAc4,6diS-GlcA), degradation product 2 + H+ + sulfate in the lysosome. MAR07560 (EC 3.1.6.4, 3.2.1.18, 3.2.1.23, 3.4.16.5), encoded by CTSA and GALNS and GLB1 and NEU1.
- chondroitin sulfate E (GalNAc4,6diS-GlcA), degradation product 2 + H2O -> chondroitin sulfate E (GalNAc4,6diS-GlcA), degradation product 3 + N-acetylgalactosamine in the lysosome. MAR07561 (EC 3.2.1.52), encoded by HEXB or HEXD or HEXA.
- chondroitin sulfate E (GalNAc4,6diS-GlcA), degradation product 3 + H2O -> chondroitin sulfate E (GalNAc4,6diS-GlcA), degradation product 4 + glucuronate in the lysosome. MAR07562 (EC 3.2.1.31), encoded by KL or GUSB.
- chondroitin sulfate E (GalNAc4,6diS-GlcA), degradation product 4 + 3 H2O -> chondroitin sulfate E (GalNAc4,6diS-GlcA), degradation product 7 + 2 H+ + N-acetylgalactosamine + 2 sulfate in the lysosome. MAR07563 (EC 3.2.1.52), encoded by HEXB or HEXD or HEXA.
- chondroitin sulfate E (GalNAc4,6diS-GlcA), degradation product 7 + 5 H2O -> D-xylose + 2 galactose + glucuronate + 2 H+ + 2 sulfate in the lysosome. MAR07567, no gene assigned.
- chondroitin sulfate E (GalNAc4,6diS-GlcA), degradation product 4 + H2O -> chondroitin sulfate E (GalNAc4,6diS-GlcA), degradation product 5 + H+ + sulfate in the lysosome. MAR07564 (EC 3.1.6.12), encoded by ARSB.
- chondroitin sulfate E (GalNAc4,6diS-GlcA), degradation product 5 + H2O -> chondroitin sulfate E (GalNAc4,6diS-GlcA), degradation product 6 + H+ + sulfate in the lysosome. MAR07565 (EC 3.4.16.5, 3.2.1.35, 3.1.6.4, 3.2.1.23), encoded by CTSA or HYAL2 or HYAL4 or SPAM1 or HYAL1 or GALNS or GLB1 or HYAL3.
- chondroitin sulfate E (GalNAc4,6diS-GlcA), degradation product 6 + H2O -> chondroitin sulfate E (GalNAc4,6diS-GlcA), degradation product 7 + N-acetylgalactosamine in the lysosome. MAR07566 (EC 3.2.1.52), encoded by HEXB or HEXD or HEXA.
- chondroitin sulfate E (GalNAc4,6diS-GlcA), free chain + 3 H2O -> chondroitin sulfate E (GalNAc4,6diS-GlcA), degradation product 3 + 2 H+ + N-acetylgalactosamine + 2 sulfate in the lysosome. MAR07559 (EC 3.2.1.35, 3.2.1.52), encoded by HEXB or HYAL2 or HYAL4 or SPAM1 or HYAL1 or HEXD or HYAL3 or HEXA.
- H2O + heparan sulfate proteoglycan -> [protein]-L-serine + heparan sulfate, free chain in the lysosome. MAR07225 (EC 3.2.1.166), encoded by HPSE2 or HPSE.
- H2O + heparan sulfate, free chain -> H+ + heparan sulfate, degradation product 1 + sulfate in the lysosome. MAR07226 (EC 3.1.6.14), encoded by GNS.
- H2O + heparan sulfate, degradation product 1 -> H+ + heparan sulfate, degradation product 2 + sulfate in the lysosome. MAR07227 (EC 3.10.1.1), encoded by SGSH.
- H2O + heparan sulfate, degradation product 3 -> heparan sulfate, degradation product 4 + N-acetylglucosamine in the lysosome. MAR07229 (EC 3.2.1.50), encoded by NAGLU.
- H2O + heparan sulfate, degradation product 4 -> heparan sulfate, degradation product 5 + L-iduronic acid in the lysosome. MAR07230 (EC 3.2.1.76), encoded by IDUA.
- H2O + heparan sulfate, degradation product 5 -> H+ + heparan sulfate, degradation product 6 + sulfate in the lysosome. MAR07231 (EC 3.1.6.14), encoded by GNS.
- H2O + heparan sulfate, degradation product 6 -> H+ + heparan sulfate, degradation product 7 + sulfate in the lysosome. MAR07232 (EC 3.10.1.1), encoded by SGSH.
- H2O + heparan sulfate, degradation product 8 -> heparan sulfate, degradation product 9 + N-acetylglucosamine in the lysosome. MAR07234 (EC 3.2.1.50), encoded by NAGLU.
- H2O + heparan sulfate, degradation product 9 -> glucuronate + heparan sulfate, degradation product 10 in the lysosome. MAR07235 (EC 3.2.1.31), encoded by KL or GUSB.
- H2O + heparan sulfate, degradation product 10 -> H+ + heparan sulfate, degradation product 11 + sulfate in the lysosome. MAR07236, no gene assigned.
- H2O + heparan sulfate, degradation product 11 -> H+ + heparan sulfate, degradation product 12 + sulfate in the lysosome. MAR07237 (EC 3.1.6.14), encoded by GNS.
- H2O + heparan sulfate, degradation product 12 -> H+ + heparan sulfate, degradation product 13 + sulfate in the lysosome. MAR07238 (EC 3.10.1.1), encoded by SGSH.
- H2O + heparan sulfate, degradation product 14 -> heparan sulfate, degradation product 15 + N-acetylglucosamine in the lysosome. MAR07240 (EC 3.2.1.50), encoded by NAGLU.
- H2O + heparan sulfate, degradation product 15 -> H+ + heparan sulfate, degradation product 16 + sulfate in the lysosome. MAR07241 (EC 3.1.6.13), encoded by IDS.
- H2O + heparan sulfate, degradation product 16 -> heparan sulfate, degradation product 17 + L-iduronic acid in the lysosome. MAR07242 (EC 3.2.1.76), encoded by IDUA.
- H2O + heparan sulfate, degradation product 17 -> H+ + heparan sulfate, degradation product 18 + sulfate in the lysosome. MAR07243, no gene assigned.
- H2O + heparan sulfate, degradation product 18 -> H+ + heparan sulfate, degradation product 19 + sulfate in the lysosome. MAR07244 (EC 3.10.1.1), encoded by SGSH.
- H2O + heparan sulfate, degradation product 20 -> heparan sulfate, degradation product 21 + N-acetylglucosamine in the lysosome. MAR07246 (EC 3.2.1.50), encoded by NAGLU.
- H2O + heparan sulfate, degradation product 21 -> H+ + heparan sulfate, degradation product 22 + sulfate in the lysosome. MAR07247 (EC 3.1.6.13), encoded by IDS.
- H2O + heparan sulfate, degradation product 22 -> heparan sulfate, degradation product 23 + L-iduronic acid in the lysosome. MAR07248 (EC 3.2.1.76), encoded by IDUA.
- H2O + heparan sulfate, degradation product 23 -> H+ + heparan sulfate, degradation product 24 + sulfate in the lysosome. MAR07249, no gene assigned.
- H2O + heparan sulfate, degradation product 24 -> heparan sulfate, degradation product 25 + N-acetylglucosamine in the lysosome. MAR07250 (EC 3.2.1.50), encoded by NAGLU.
- 3 H2O + heparan sulfate, degradation product 25 -> D-xylose + 2 galactose + glucuronate in the lysosome. MAR07251, no gene assigned.
- H2O + hyaluronate -> glucuronate + hyaluronan degradation product 1 in the lysosome. MAR07571 (EC 3.2.1.31), encoded by KL or GUSB.
- H2O + hyaluronan degradation product 1 -> hyaluronan biosynthesis, precursor 1 + N-acetylglucosamine in the lysosome. MAR07572 (EC 3.2.1.52), encoded by HEXB or HEXD or HEXA.
- 2 H2O + hyaluronan biosynthesis, precursor 1 -> glucuronate + N-acetylglucosamine in the lysosome. MAR07573, encoded by GUSB.
- H2O + keratan sulfate I -> 6-deoxy-L-galactose + keratan sulfate I, degradation product 1 in the extracellular. MAR07373 (EC 3.2.1.51), encoded by FUCA2 or FUCA1.
- H2O + keratan sulfate I -> 6-deoxy-L-galactose + keratan sulfate I, degradation product 1 in the lysosome. MAR07375 (EC 3.2.1.51), encoded by FUCA2 or FUCA1.
- H2O + keratan sulfate I, degradation product 1 -> [protein]-L-asparagine + keratan sulfate I, degradation product 2 in the lysosome. MAR07376 (EC 3.5.1.26), encoded by AGA.
- H2O + keratan sulfate I, degradation product 2 -> keratan sulfate I, degradation product 3 + N-acetylglucosamine in the lysosome. MAR07377 (EC 3.2.1.96), encoded by ENGASE.
- H2O + keratan sulfate I, degradation product 3 -> keratan sulfate I, degradation product 4 + N-acetylneuraminate in the lysosome. MAR07378 (EC 3.1.6.4, 3.2.1.18, 3.2.1.23, 3.4.16.5), encoded by CTSA and GALNS and GLB1 and NEU1.
- H2O + keratan sulfate I, degradation product 4 -> H+ + keratan sulfate I, degradation product 5 + sulfate in the lysosome. MAR07379 (EC 3.1.6.4, 3.2.1.18, 3.2.1.23, 3.4.16.5), encoded by CTSA and GALNS and GLB1 and NEU1.
- 2 H2O + keratan sulfate I, degradation product 5 -> 2 galactose + keratan sulfate I, degradation product 6 in the lysosome. MAR07380 (EC 3.1.6.4, 3.2.1.18, 3.2.1.23, 3.4.16.5), encoded by CTSA and GALNS and GLB1 and NEU1.
- H2O + keratan sulfate I, degradation product 6 -> H+ + keratan sulfate I, degradation product 7 + sulfate in the lysosome. MAR07381 (EC 3.1.6.14), encoded by GNS.
- 2 H2O + keratan sulfate I, degradation product 7 -> keratan sulfate I, degradation product 8 + 2 N-acetylglucosamine in the lysosome. MAR07383 (EC 3.2.1.52), encoded by HEXB or HEXD or HEXA.
- H2O + keratan sulfate I, degradation product 8 -> galactose + keratan sulfate I, degradation product 9 in the lysosome. MAR07384 (EC 3.1.6.4, 3.2.1.18, 3.2.1.23, 3.4.16.5), encoded by CTSA and GALNS and GLB1 and NEU1.
- H2O + keratan sulfate I, degradation product 9 -> H+ + keratan sulfate I, degradation product 10 + sulfate in the lysosome. MAR07385 (EC 3.1.6.14), encoded by GNS.
- H2O + keratan sulfate I, degradation product 10 -> keratan sulfate I, degradation product 11 + N-acetylglucosamine in the lysosome. MAR07386 (EC 3.2.1.52), encoded by HEXB or HEXD or HEXA.
- H2O + keratan sulfate I, degradation product 11 -> galactose + keratan sulfate I, degradation product 12 in the lysosome. MAR07388 (EC 3.1.6.4, 3.2.1.18, 3.2.1.23, 3.4.16.5), encoded by CTSA and GALNS and GLB1 and NEU1.
- H2O + keratan sulfate I, degradation product 12 -> H+ + keratan sulfate I, degradation product 13 + sulfate in the lysosome. MAR07389 (EC 3.1.6.14), encoded by GNS.
- H2O + keratan sulfate I, degradation product 13 -> keratan sulfate I, degradation product 14 + N-acetylglucosamine in the lysosome. MAR07390 (EC 3.2.1.52), encoded by HEXB or HEXD or HEXA.
- H2O + keratan sulfate I, degradation product 14 -> galactose + keratan sulfate I, degradation product 15 in the lysosome. MAR07392 (EC 3.1.6.4, 3.2.1.18, 3.2.1.23, 3.4.16.5), encoded by CTSA and GALNS and GLB1 and NEU1.
- H2O + keratan sulfate I, degradation product 15 -> H+ + keratan sulfate I, degradation product 16 + sulfate in the lysosome. MAR07393 (EC 3.1.6.14), encoded by GNS.
- H2O + keratan sulfate I, degradation product 16 -> keratan sulfate I, degradation product 17 + N-acetylglucosamine in the lysosome. MAR07394 (EC 3.2.1.52), encoded by HEXB or HEXD or HEXA.
- H2O + keratan sulfate I, degradation product 17 -> galactose + keratan sulfate I, degradation product 18 in the lysosome. MAR07396 (EC 3.1.6.4, 3.2.1.18, 3.2.1.23, 3.4.16.5), encoded by CTSA and GALNS and GLB1 and NEU1.
- H2O + keratan sulfate I, degradation product 18 -> H+ + keratan sulfate I, degradation product 19 + sulfate in the lysosome. MAR07397 (EC 3.1.6.14), encoded by GNS.
- H2O + keratan sulfate I, degradation product 19 -> keratan sulfate I, degradation product 20 + N-acetylglucosamine in the lysosome. MAR07399 (EC 3.2.1.52), encoded by HEXB or HEXD or HEXA.
- H2O + keratan sulfate I, degradation product 20 -> galactose + keratan sulfate I, degradation product 21 in the lysosome. MAR07400 (EC 3.1.6.4, 3.2.1.18, 3.2.1.23, 3.4.16.5), encoded by CTSA and GALNS and GLB1 and NEU1.
- H2O + keratan sulfate I, degradation product 21 -> H+ + keratan sulfate I, degradation product 22 + sulfate in the lysosome. MAR07401 (EC 3.1.6.14), encoded by GNS.
- H2O + keratan sulfate I, degradation product 22 -> keratan sulfate I, degradation product 23 + N-acetylglucosamine in the lysosome. MAR07402 (EC 3.2.1.52), encoded by HEXB or HEXD or HEXA.
- H2O + keratan sulfate I, degradation product 23 -> galactose + keratan sulfate I, degradation product 24 in the lysosome. MAR07404 (EC 3.1.6.4, 3.2.1.18, 3.2.1.23, 3.4.16.5), encoded by CTSA and GALNS and GLB1 and NEU1.
- H2O + keratan sulfate I, degradation product 24 -> H+ + keratan sulfate I, degradation product 25 + sulfate in the lysosome. MAR07405 (EC 3.1.6.14), encoded by GNS.
- H2O + keratan sulfate I, degradation product 25 -> keratan sulfate I, degradation product 26 + N-acetylglucosamine in the lysosome. MAR07406 (EC 3.2.1.52), encoded by HEXB or HEXD or HEXA.
- H2O + keratan sulfate I, degradation product 26 -> galactose + keratan sulfate I, degradation product 27 in the lysosome. MAR07408 (EC 3.1.6.4, 3.2.1.18, 3.2.1.23, 3.4.16.5), encoded by CTSA and GALNS and GLB1 and NEU1.
- H2O + keratan sulfate I, degradation product 27 -> H+ + keratan sulfate I, degradation product 28 + sulfate in the lysosome. MAR07409 (EC 3.1.6.14), encoded by GNS.
- H2O + keratan sulfate I, degradation product 28 -> keratan sulfate I, degradation product 29 + N-acetylglucosamine in the lysosome. MAR07410 (EC 3.2.1.52), encoded by HEXB or HEXD or HEXA.
- H2O + keratan sulfate I, degradation product 29 -> galactose + keratan sulfate I, degradation product 30 in the lysosome. MAR07412 (EC 3.1.6.4, 3.2.1.18, 3.2.1.23, 3.4.16.5), encoded by CTSA and GALNS and GLB1 and NEU1.
- H2O + keratan sulfate I, degradation product 30 -> H+ + keratan sulfate I, degradation product 31 + sulfate in the lysosome. MAR07413 (EC 3.1.6.14), encoded by GNS.
- H2O + keratan sulfate I, degradation product 31 -> keratan sulfate I, degradation product 32 + N-acetylglucosamine in the lysosome. MAR07414 (EC 3.2.1.52), encoded by HEXB or HEXD or HEXA.
- H2O + keratan sulfate I, degradation product 32 -> galactose + keratan sulfate I, degradation product 33 in the lysosome. MAR07416 (EC 3.1.6.4, 3.2.1.18, 3.2.1.23, 3.4.16.5), encoded by CTSA and GALNS and GLB1 and NEU1.
- H2O + keratan sulfate I, degradation product 33 -> H+ + keratan sulfate I, degradation product 34 + sulfate in the lysosome. MAR07417 (EC 3.1.6.14), encoded by GNS.
- H2O + keratan sulfate I, degradation product 34 -> keratan sulfate I, degradation product 35 + N-acetylglucosamine in the lysosome. MAR07419 (EC 3.2.1.52), encoded by HEXB or HEXD or HEXA.
- H2O + keratan sulfate I, degradation product 35 -> galactose + keratan sulfate I, degradation product 36 in the lysosome. MAR07420 (EC 3.1.6.4, 3.2.1.18, 3.2.1.23, 3.4.16.5), encoded by CTSA and GALNS and GLB1 and NEU1.
- H2O + keratan sulfate I, degradation product 36 -> H+ + keratan sulfate I, degradation product 37 + sulfate in the lysosome. MAR07421 (EC 3.1.6.14), encoded by GNS.
- H2O + keratan sulfate I, degradation product 37 -> keratan sulfate I, degradation product 38 + N-acetylglucosamine in the lysosome. MAR07422 (EC 3.2.1.52), encoded by HEXB or HEXD or HEXA.
- H2O + keratan sulfate I, degradation product 38 -> galactose + keratan sulfate I, degradation product 39 in the lysosome. MAR07424 (EC 3.1.6.4, 3.2.1.18, 3.2.1.23, 3.4.16.5), encoded by CTSA and GALNS and GLB1 and NEU1.
- H2O + keratan sulfate I, degradation product 39 -> keratan sulfate I, degradation product 40 + N-acetylglucosamine in the lysosome. MAR07425 (EC 3.2.1.52), encoded by HEXB or HEXD or HEXA.
- H2O + keratan sulfate I, degradation product 40 -> galactose + keratan sulfate I, degradation product 41 in the lysosome. MAR07426 (EC 3.1.6.4, 3.2.1.18, 3.2.1.23, 3.4.16.5), encoded by CTSA and GALNS and GLB1 and NEU1.
- H2O + keratan sulfate I, degradation product 41 -> (alpha-D-mannosyl)2-beta-D-mannosyl-N-acetylglucosamine + N-acetylglucosamine in the lysosome. MAR07427 (EC 3.2.1.52), encoded by HEXB or HEXD or HEXA.
- 2 H2O + keratan sulfate I, degradation product 36 -> H+ + keratan sulfate I, degradation product 38 + N-acetylglucosamine + sulfate in the lysosome. MAR07423 (EC 3.2.1.52), encoded by HEXB or HEXD or HEXA.
- 2 H2O + keratan sulfate I, degradation product 33 -> H+ + keratan sulfate I, degradation product 35 + N-acetylglucosamine + sulfate in the lysosome. MAR07418 (EC 3.2.1.52), encoded by HEXB or HEXD or HEXA.
- 2 H2O + keratan sulfate I, degradation product 30 -> H+ + keratan sulfate I, degradation product 32 + N-acetylglucosamine + sulfate in the lysosome. MAR07415 (EC 3.2.1.52), encoded by HEXB or HEXD or HEXA.
- 2 H2O + keratan sulfate I, degradation product 27 -> H+ + keratan sulfate I, degradation product 29 + N-acetylglucosamine + sulfate in the lysosome. MAR07411 (EC 3.2.1.52), encoded by HEXB or HEXD or HEXA.
- 2 H2O + keratan sulfate I, degradation product 24 -> H+ + keratan sulfate I, degradation product 26 + N-acetylglucosamine + sulfate in the lysosome. MAR07407 (EC 3.2.1.52), encoded by HEXB or HEXD or HEXA.
- 2 H2O + keratan sulfate I, degradation product 21 -> H+ + keratan sulfate I, degradation product 23 + N-acetylglucosamine + sulfate in the lysosome. MAR07403 (EC 3.2.1.52), encoded by HEXB or HEXD or HEXA.
- 2 H2O + keratan sulfate I, degradation product 18 -> H+ + keratan sulfate I, degradation product 20 + N-acetylglucosamine + sulfate in the lysosome. MAR07398 (EC 3.2.1.52), encoded by HEXB or HEXD or HEXA.
- 2 H2O + keratan sulfate I, degradation product 15 -> H+ + keratan sulfate I, degradation product 17 + N-acetylglucosamine + sulfate in the lysosome. MAR07395 (EC 3.2.1.52), encoded by HEXB or HEXD or HEXA.
- 2 H2O + keratan sulfate I, degradation product 12 -> H+ + keratan sulfate I, degradation product 14 + N-acetylglucosamine + sulfate in the lysosome. MAR07391 (EC 3.2.1.52), encoded by HEXB or HEXD or HEXA.
- 2 H2O + keratan sulfate I, degradation product 9 -> H+ + keratan sulfate I, degradation product 11 + N-acetylglucosamine + sulfate in the lysosome. MAR07387 (EC 3.2.1.52), encoded by HEXB or HEXD or HEXA.
- 3 H2O + keratan sulfate I, degradation product 6 -> H+ + keratan sulfate I, degradation product 8 + 2 N-acetylglucosamine + sulfate in the lysosome. MAR07382 (EC 3.2.1.52), encoded by HEXB or HEXD or HEXA.
- H2O + keratan sulfate II (core 2-linked) -> keratan sulfate II (core 2-linked), degradation product 1 + N-acetylneuraminate in the lysosome. MAR07455 (EC 3.1.6.4, 3.2.1.18, 3.2.1.23, 3.4.16.5), encoded by CTSA and GALNS and GLB1 and NEU1.
- H2O + keratan sulfate II (core 2-linked), degradation product 1 -> H+ + keratan sulfate II (core 2-linked), degradation product 2 + sulfate in the lysosome. MAR07456 (EC 3.1.6.4, 3.2.1.18, 3.2.1.23, 3.4.16.5), encoded by CTSA and GALNS and GLB1 and NEU1.
- 2 H2O + keratan sulfate II (core 2-linked), degradation product 2 -> 2 galactose + keratan sulfate II (core 2-linked), degradation product 3 in the lysosome. MAR07457 (EC 3.1.6.4, 3.2.1.18, 3.2.1.23, 3.4.16.5), encoded by CTSA and GALNS and GLB1 and NEU1.
- H2O + keratan sulfate II (core 2-linked), degradation product 3 -> H+ + keratan sulfate II (core 2-linked), degradation product 4 + sulfate in the lysosome. MAR07458 (EC 3.1.6.14), encoded by GNS.
- H2O + keratan sulfate II (core 2-linked), degradation product 4 -> keratan sulfate II (core 2-linked), degradation product 5 + N-acetylglucosamine in the lysosome. MAR07460 (EC 3.2.1.52), encoded by HEXB or HEXD or HEXA.
- H2O + keratan sulfate II (core 2-linked), degradation product 5 -> galactose + keratan sulfate II (core 2-linked), degradation product 6 in the lysosome. MAR07461 (EC 3.1.6.4, 3.2.1.18, 3.2.1.23, 3.4.16.5), encoded by CTSA and GALNS and GLB1 and NEU1.
- 2 H2O + keratan sulfate II (core 2-linked), degradation product 6 -> H+ + keratan sulfate II (core 2-linked), degradation product 8 + N-acetylglucosamine + sulfate in the lysosome. MAR07462 (EC 3.2.1.52), encoded by HEXB or HEXD or HEXA.
- H2O + keratan sulfate II (core 2-linked), degradation product 8 -> galactose + keratan sulfate II (core 2-linked), degradation product 9 in the lysosome. MAR07465 (EC 3.1.6.4, 3.2.1.18, 3.2.1.23, 3.4.16.5), encoded by CTSA and GALNS and GLB1 and NEU1.
- H2O + keratan sulfate II (core 2-linked), degradation product 9 -> F1alpha + N-acetylglucosamine in the lysosome. MAR07466 (EC 3.2.1.52), encoded by HEXB or HEXD or HEXA.
- F1alpha + H2O -> core 6 + galactose in the lysosome. MAR07467 (EC 3.1.6.4, 3.2.1.18, 3.2.1.23, 3.4.16.5), encoded by CTSA and GALNS and GLB1 and NEU1.
- core 6 + H2O -> N-acetylglucosamine + Tn-antigen in the lysosome. MAR07468, no gene assigned.
- H+ + Tn-antigen + UDP -> [protein]-L-serine + UDP-N-acetyl-D-galactosamine in the lysosome. MAR07469 (EC 3.2.1.49), encoded by NAGA.
- H+ + Tn-antigen + UDP -> UDP-N-acetyl-D-galactosamine + Protein-Linked Serine Or Threonine Residue (O-Glycosylation Site) in the lysosome. N-Acetylgalactosaminidase, Alpha- (EC 3.2.1.49), encoded by NAGA.
- H2O + keratan sulfate II (core 2-linked), degradation product 6 -> H+ + keratan sulfate II (core 2-linked), degradation product 7 + sulfate in the lysosome. MAR07463 (EC 3.1.6.14), encoded by GNS.
- H2O + keratan sulfate II (core 2-linked), degradation product 7 -> keratan sulfate II (core 2-linked), degradation product 8 + N-acetylglucosamine in the lysosome. MAR07464 (EC 3.2.1.52), encoded by HEXB or HEXD or HEXA.
- 2 H2O + keratan sulfate II (core 2-linked), degradation product 3 -> H+ + keratan sulfate II (core 2-linked), degradation product 5 + N-acetylglucosamine + sulfate in the lysosome. MAR07459 (EC 3.2.1.52), encoded by HEXB or HEXD or HEXA.
- H2O + keratan sulfate II (core 4-linked) -> keratan sulfate II (core 4-linked), degradation product 1 + N-acetylneuraminate in the lysosome. MAR07484 (EC 3.1.6.4, 3.2.1.18, 3.2.1.23, 3.4.16.5), encoded by CTSA and GALNS and GLB1 and NEU1.
- H2O + keratan sulfate II (core 4-linked), degradation product 1 -> H+ + keratan sulfate II (core 4-linked), degradation product 2 + sulfate in the lysosome. MAR07485 (EC 3.1.6.4, 3.2.1.18, 3.2.1.23, 3.4.16.5), encoded by CTSA and GALNS and GLB1 and NEU1.
- 2 H2O + keratan sulfate II (core 4-linked), degradation product 2 -> 2 galactose + keratan sulfate II (core 4-linked), degradation product 3 in the lysosome. MAR07486 (EC 3.1.6.4, 3.2.1.18, 3.2.1.23, 3.4.16.5), encoded by CTSA and GALNS and GLB1 and NEU1.
- H2O + keratan sulfate II (core 4-linked), degradation product 3 -> H+ + keratan sulfate II (core 4-linked), degradation product 4 + sulfate in the lysosome. MAR07487 (EC 3.1.6.14), encoded by GNS.
- 2 H2O + keratan sulfate II (core 4-linked), degradation product 4 -> keratan sulfate II (core 2-linked), degradation product 5 + 2 N-acetylglucosamine in the lysosome. MAR07489 (EC 3.2.1.52), encoded by HEXB or HEXD or HEXA.
- 3 H2O + keratan sulfate II (core 4-linked), degradation product 3 -> H+ + keratan sulfate II (core 2-linked), degradation product 5 + 2 N-acetylglucosamine + sulfate in the lysosome. MAR07488 (EC 3.2.1.52), encoded by HEXB or HEXD or HEXA.
- cocaine + H2O -> benzoate + ecgonine-methyl ester + H+ in the cytosol. cocaine benzoylhydrolase (EC 3.1.1.1, 3.1.1.84, 3.1.1.56), encoded by CES5A or CES3 or CES2 or CES1.
- cocaine + H2O -> benzoate + ecgonine-methyl ester + H+ in the endoplasmic reticulum. cocaine benzoylhydrolase (EC 3.1.1.84), encoded by CES2.
- 7alpha,12alpha-dihydroxycholest-4-en-3-one + H+ + NADPH -> 7alpha,12alpha-dihydroxy-5beta-cholestan-3-one + NADP+ in the cytosol. 7alpha-Hydroxy-5beta-cholestan-3-one:NADP+ delta4-oxidoreductase (EC 1.3.1.3, 1.3.99.6), encoded by AKR1D1.
- 7alpha,12alpha-dihydroxy-5beta-cholestan-3-one + H+ + NADH -> 5beta-cholestan-3alpha,7alpha,12alpha-triol + NAD+ in the cytosol. 3alpha,7alpha,12alpha-Trihydroxy-5beta-cholestane:NAD+ oxidoreductase (B-specific) (EC 1.1.1.50), encoded by AKR1C4.
- 5beta-cholestan-3alpha,7alpha,12alpha-triol + H+ + NADPH + O2 -> 5beta-cholestane-3alpha,7alpha,12alpha,26-tetrol + H2O + NADP+ in the cytosol. MAR01604 (EC 1.14.13.15), encoded by CYP27A1.
- 7alpha,12alpha-dihydroxy-5beta-cholestan-3-one + H+ + NADPH -> 5beta-cholestan-3alpha,7alpha,12alpha-triol + NADP+ in the cytosol. 3alpha,7alpha,12alpha-Trihydroxy-5beta-cholestane:NADP+ oxidoreductase (B-specific) (EC 1.1.1.50, 1.1.1.213), encoded by AKR1C2 or AKR1C1 or AKR1C3 or AKR1C4.
- 5beta-cholestan-3alpha,7alpha,12alpha-triol + H+ + NADPH + O2 -> 5beta-cholestane-3alpha,7alpha,12alpha,26-tetrol + H2O + NADP+ in the mitochondria. MAR01605 (EC 1.14.13.15), encoded by CYP27A1.
- 5beta-cholestane-3alpha,7alpha,12alpha,26-tetrol + NAD+ -> 3alpha,7alpha,12alpha-trihydroxy-5beta-cholestan-26-al + H+ + NADH in the mitochondria. MAR01609 (EC 1.14.13.15), encoded by CYP27A1.
- 3alpha,7alpha,12alpha-trihydroxy-5beta-cholestan-26-al + NADH + O2 -> 3alpha,7alpha,12alpha-trihydroxy-5beta-cholestanate + H2O + NAD+ in the mitochondria. MAR01613 (EC 1.14.13.15), encoded by CYP27A1.
- 3alpha,7alpha,12alpha-trihydroxy-5beta-cholestan-27-al + H2O + NADP+ <-> 3alpha,7alpha,12alpha-trihydroxy-5beta-cholestanate + 2 H+ + NADPH in the mitochondria. MAR03214, encoded by CYP27A1.
- 3alpha,7alpha,12alpha-trihydroxy-5beta-cholestanate + 2 H+ + NADH -> 3alpha,7alpha,12alpha-trihydroxy-5beta-cholestan-27-al + H2O + NAD+ in the mitochondria. Aldehyde Dehydrogenase (NAD+) (EC 1.2.1.3), encoded by ALDH2 or ALDH1B1 or ALDH7A1.
- 3alpha,7alpha,12alpha-trihydroxy-5beta-cholestan-27-al + H+ + NADH <-> 5beta-cholestane-3alpha,7alpha,12alpha,27-tetraol + NAD+ in the mitochondria. MAR01806 (EC 1.14.13.15), encoded by CYP27A1.
- 5beta-cholestan-3alpha,7alpha,12alpha-triol + H+ + NADPH + O2 <-> 5beta-cholestane-3alpha,7alpha,12alpha,27-tetraol + H2O + NADP+ in the mitochondria. MAR01802 (EC 1.14.13.-), encoded by CYP2E1 or CYP27A1.
- 5beta-cholestane-3alpha,7alpha,12alpha,27-tetraol + H+ + NADPH + O2 -> 5beta-cholestane-3alpha,7alpha,12alpha,27,27-pentaol + H2O + NADP+ in the mitochondria. MAR01805 (EC 1.14.13.-), encoded by CYP2E1 or CYP27A1.
- 3alpha,7alpha,12alpha-trihydroxy-5beta-cholestan-27-al + H2O <-> 5beta-cholestane-3alpha,7alpha,12alpha,27,27-pentaol in the mitochondria. MAR01807 (EC 1.14.13.15), encoded by CYP27A1.
- 5beta-cholestane-3alpha,7alpha,12alpha,26-tetrol + NAD+ <-> 3alpha,7alpha,12alpha-trihydroxy-5beta-cholestan-27-al + H+ + NADH in the mitochondria. MAR03209 (EC 1.14.13.67), encoded by CYP27A1.
- 3alpha,7alpha,12alpha-trihydroxy-5beta-cholestan-26-al + NADPH + O2 -> 3alpha,7alpha,12alpha-trihydroxy-5beta-cholestanate + H2O + NADP+ in the mitochondria. MAR01614 (EC 1.14.13.15), encoded by CYP27A1.
- 5beta-cholestane-3alpha,7alpha,12alpha,26-tetrol + NADP+ -> 3alpha,7alpha,12alpha-trihydroxy-5beta-cholestan-26-al + H+ + NADPH in the mitochondria. MAR01610 (EC 1.14.13.15), encoded by CYP27A1.
- 5beta-cholestane-3alpha,7alpha,12alpha,26-tetrol + H+ + NADPH + O2 -> 5beta-cholestane-3alpha,7alpha,12alpha,27,27-pentaol + H2O + NADP+ in the mitochondria. MAR03768, encoded by CYP27A1.
- 3alpha,7alpha,12alpha-trihydroxy-5beta-cholestanate + ATP + CoA -> 25(R)THCA-CoA + AMP + PPi in the endoplasmic reticulum. 3alpha,7alpha,12alpha-trihydroxy-5beta-cholestanoate:CoA ligase (AMP-forming) (EC 6.2.1.7), encoded by SLC27A5 or SLC27A2.
- 3alpha,7alpha,12alpha-trihydroxy-5beta-cholestanate + ATP + CoA -> 25(R)THCA-CoA + AMP + PPi in the peroxisome. 3alpha,7alpha,12alpha-trihydroxy-5beta-cholestanoate:CoA ligase (AMP-forming) (EC 6.2.1.7), encoded by SLC27A5 or SLC27A2.
- 25(R)THCA-CoA -> 25(S)THCA-CoA in the peroxisome. 3alpha,7alpha,12alpha-trihydroxy-5beta-cholestan-26-oyl-CoA 25-epimerase (EC 5.1.99.4), encoded by AMACR.
- 25(S)THCA-CoA + FADH2 + O2 -> 3alpha,7alpha,12alpha-trihydroxy-5beta-cholest-24-enoyl-CoA + FAD + 2 H2O in the peroxisome. MAR01638 (EC 1.3.3.6, 1.17.99.-), encoded by ACOX3 or ACOX1.
- 3alpha,7alpha,12alpha-trihydroxy-5beta-cholest-24-enoyl-CoA + H2O -> (24R,25R)3alpha,7alpha,12alpha,24-tetrahydroxy-5beta-cholestanoyl-CoA in the peroxisome. (24R,25R)-3alpha,7alpha,12alpha,24-tetrahydroxy-5beta-cholestanoyl-CoA hydro-lyase [(24E)-3alpha,7alpha,12alpha-trihydroxy-5beta-cholest-24-enoyl-CoA-forming] (EC 4.2.1.107), encoded by ACAA1 and EHHADH and HSD17B4.
- (24R,25R)3alpha,7alpha,12alpha,24-tetrahydroxy-5beta-cholestanoyl-CoA + NAD+ -> 3alpha,7alpha,12alpha-trihydroxy-5beta-24-oxocholestanoyl-CoA + H+ + NADH in the peroxisome. (24R,25R)-3alpha,7alpha,12alpha,24-tetrahydroxy-5beta-cholestanoyl-CoA:NAD+ oxidoreductase (EC 1.1.1.35, 1.1.1.211), encoded by ACAA1 and EHHADH and HSD17B4.
- 3alpha,7alpha,12alpha-trihydroxy-5beta-24-oxocholestanoyl-CoA + CoA -> choloyl-CoA + propanoyl-CoA in the peroxisome. 3alpha,7alpha,12alpha-trihydroxy-5beta-cholanoyl-CoA:propanoyl-CoA C-acyltransferase (EC 2.3.1.176, 2.3.1.16), encoded by ACAA1 or SCP2 or MYO5B.
- choloyl-CoA + H2O -> cholate + CoA + H+ in the peroxisome. choloyl-CoA hydrolase (EC 3.1.2.27), encoded by ACOT8.
- choloyl-CoA + taurine -> CoA + taurocholate in the peroxisome. Choloyl-CoA:glycine N-choloyltransferase (EC 2.3.1.65), encoded by BAAT.
- 3alpha,7alpha,12alpha-trihydroxy-5beta-cholest-24-enoyl-CoA + H+ + NADPH + O2 -> 3alpha,7alpha,12alpha-trihydroxy-5beta-24-oxocholestanoyl-CoA + H2O + NADP+ in the peroxisome. Hydroxysteroid (17-Beta) Dehydrogenase 4 (EC 3.10.1.1), encoded by HSD17B4.
- 25(S)THCA-CoA + O2 -> 3alpha,7alpha,12alpha-trihydroxy-5beta-cholest-24-enoyl-CoA + H2O2 in the peroxisome. MAR01639 (EC 1.3.3.6, 1.17.99.-), encoded by ACOX3 or ACOX1.
- 25(R)THCA-CoA -> 25(S)THCA-CoA in the mitochondria. 3alpha,7alpha,12alpha-trihydroxy-5beta-cholestan-26-oyl-CoA 25-epimerase (EC 5.1.99.4), encoded by AMACR.
- 25(S)THCA-CoA + O2 -> 3alpha,7alpha,12alpha-trihydroxy-5beta-cholest-24-enoyl-CoA + H2O2 in the mitochondria. MAR01637 (EC 1.3.3.6, 1.17.99.-), encoded by ACOX3 or ACOX1.
- 3alpha,7alpha,12alpha-trihydroxy-5beta-cholest-24-enoyl-CoA + H2O -> (24R,25R)3alpha,7alpha,12alpha,24-tetrahydroxy-5beta-cholestanoyl-CoA in the mitochondria. (24R,25R)-3alpha,7alpha,12alpha,24-tetrahydroxy-5beta-cholestanoyl-CoA hydro-lyase [(24E)-3alpha,7alpha,12alpha-trihydroxy-5beta-cholest-24-enoyl-CoA-forming] (EC 4.2.1.107), encoded by ACAA1 and EHHADH and HSD17B4.
- (24R,25R)3alpha,7alpha,12alpha,24-tetrahydroxy-5beta-cholestanoyl-CoA + NAD+ <-> 3alpha,7alpha,12alpha-trihydroxy-5beta-24-oxocholestanoyl-CoA + H+ + NADH in the mitochondria. (24R,25R)-3alpha,7alpha,12alpha,24-tetrahydroxy-5beta-cholestanoyl-CoA:NAD+ oxidoreductase (EC 1.1.1.35, 1.1.1.211), encoded by HSD17B10 and HADHA and HADH.
- 3alpha,7alpha,12alpha-trihydroxy-5beta-24-oxocholestanoyl-CoA + CoA -> choloyl-CoA + propanoyl-CoA in the mitochondria. 3alpha,7alpha,12alpha-trihydroxy-5beta-cholanoyl-CoA:propanoyl-CoA C-acyltransferase (EC 2.3.1.176, 2.3.1.16), encoded by ACAA1 or SCP2 or MYO5B.
- choloyl-CoA + H2O -> cholate + CoA + H+ in the mitochondria. choloyl-CoA hydrolase (EC 3.1.2.27), encoded by ACOT8.
- choloyl-CoA + H2O -> cholate + CoA + H+ in the cytosol. choloyl-CoA hydrolase (EC 3.1.2.27), encoded by ACOT8.
- cholate + H2O + NADP+ -> 3alpha,12alpha-dihydroxy-5beta-cholanate + H+ + NADPH + O2 in the cytosol. MAR01830 (EC 1.14.13.17), encoded by CYP7A1.
- cholate + H+ + NADPH + O2 -> 2 H2O + NADP+ + 3-Dehydrocholic acid; 3oxo-7alpha,12alpha-Dihydroxy-5beta-cholan-24-oic acid in the cytosol. 3-dehydrocholic acid formation (EC 1.14.13.97), encoded by CYP3A4.
- 7alpha-hydroxycholest-4-en-3-one + H+ + NADPH -> 7alpha-hydroxy-5beta-cholestan-3-one + NADP+ in the cytosol. 7alpha-Hydroxy-5beta-cholestan-3-one:NADP+ delta4-oxidoreductase (EC 1.3.1.3, 1.3.99.6), encoded by AKR1D1.
- 7alpha-hydroxy-5beta-cholestan-3-one + H+ + NADPH -> 5beta-cholestane-3alpha,7alpha-diol + NADP+ in the cytosol. 3alpha,7alpha-Dihydroxy-5beta-cholestane:NADP+ oxidoreductase (B-specific) (EC 1.1.1.213, 1.1.1.50), encoded by AKR1C2 or AKR1C1 or AKR1C3 or AKR1C4.
- 5beta-cholestane-3alpha,7alpha-diol + H+ + NADPH + O2 -> 5beta-cholestane-3alpha,7alpha,26-triol + H2O + NADP+ in the cytosol. MAR01681 (EC 1.14.13.15), encoded by CYP27A1.
- 5beta-cholestane-3alpha,7alpha-diol + H+ + NADPH + O2 -> H2O + NADP+ + 5beta-cholestane-3alpha,7alpha,27-triol in the cytosol. MAR02935 (EC 1.1.1.1), no gene assigned.
- NAD+ + 5beta-cholestane-3alpha,7alpha,27-triol <-> 3alpha,7alpha-dihydroxy-5beta-cholestan-26-al + H+ + NADH in the cytosol. MAR02883 (EC 1.5.3.11), no gene assigned.
- 3alpha,7alpha-dihydroxy-5beta-cholestan-26-al + H2O + NAD+ <-> 3alpha,7alpha-dihydroxy-5beta-cholestanate + 2 H+ + NADH in the cytosol. 3alpha,7alpha-Dihydroxy-5beta-cholestan-26-al:NAD+ oxidoreductase (EC 1.2.1.3), encoded by ALDH3A2 or ALDH2 or ALDH1B1 or ALDH9A1 or ALDH7A1.
- 3alpha,7alpha-dihydroxy-5beta-cholestanate + ATP + CoA -> 25(R)DHCA-CoA + AMP + PPi in the cytosol. 3alpha,7alpha-dihydroxy-5beta-cholestanate:CoA ligase (AMP-forming) (EC 6.2.1.28, 6.2.1.7), encoded by SLC27A5 or SLC27A2.
- 25(R)DHCA-CoA + CoA + O2 -> chenodeoxycholoyl-CoA + H2O + propanoyl-CoA in the cytosol. Propionyl Coenzyme A C2-Trimethyltridecanoyltransferase (EC 2.3.1.154), no gene assigned.
- chenodeoxycholoyl-CoA + H2O -> chenodiol + CoA + H+ in the cytosol. chenodeoxycholoyl-CoA hydrolase (EC 3.1.2.2), encoded by ACOT7 or ACOT2 or BAAT or ACOT4 or ACOT1 or ACOT6.
- 3alpha,7alpha-dihydroxy-5beta-cholestan-26-al + H2O + NADP+ <-> 3alpha,7alpha-dihydroxy-5beta-cholestanate + 2 H+ + NADPH in the cytosol. MAR02889 (EC 5.3.3.8), no gene assigned.
- 7alpha-hydroxy-5beta-cholestan-3-one + H+ + NADH -> 5beta-cholestane-3alpha,7alpha-diol + NAD+ in the cytosol. 3alpha,7alpha-Dihydroxy-5beta-cholestane:NAD+ oxidoreductase (B-specific) (EC 1.1.1.50), encoded by AKR1C4.
- 5beta-cholestane-3alpha,7alpha-diol + H+ + NADPH + O2 -> 5beta-cholestane-3alpha,7alpha,26-triol + H2O + NADP+ in the mitochondria. MAR01682 (EC 1.14.13.15), encoded by CYP27A1.
- 5beta-cholestane-3alpha,7alpha,26-triol + NADP+ -> 3alpha,7alpha-dihydroxy-5beta-cholestan-26-al + H+ + NADPH in the mitochondria. MAR01685 (EC 1.14.13.15), encoded by CYP27A1.
- 3alpha,7alpha-dihydroxy-5beta-cholestan-26-al + NADPH + O2 -> 3alpha,7alpha-dihydroxy-5beta-cholestanate + H2O + NADP+ in the mitochondria. MAR01693 (EC 1.14.13.15), encoded by CYP27A1.
- 3alpha,7alpha-dihydroxy-5beta-cholestan-26-al + H2O + NADP+ <-> 3alpha,7alpha-dihydroxy-5beta-cholestanate + 2 H+ + NADPH in the mitochondria. MAR02891 (EC 1.14.13.67), encoded by CYP27A1.
- 5beta-cholestane-3alpha,7alpha,26-triol + NAD+ <-> 3alpha,7alpha-dihydroxy-5beta-cholestan-26-al + H+ + NADH in the mitochondria. MAR02885 (EC 1.5.3.11), encoded by CYP27A1.
- 5beta-cholestane-3alpha,7alpha,26-triol + H+ + NADPH + O2 -> 3alpha,7alpha-dihydroxy-5beta-cholestan-26-al + 2 H2O + NADP+ in the mitochondria. 5-Beta-Cytochrome P450, Family 27, Subfamily A, Polypeptide 1 (EC 1.14.13.15), encoded by CYP27A1.
- 5beta-cholestane-3alpha,7alpha-diol + H+ + NADPH + O2 -> 5beta-cholestane-3alpha,7alpha,27-triol + H2O + NADP+ in the mitochondria. MAR01687 (EC 1.14.15.15), encoded by CYP27A1.
- 5beta-cholestane-3alpha,7alpha,27-triol + NAD+ -> 3alpha,7alpha-dihydroxy-5beta-cholestan-27-al + H+ + NADH in the mitochondria. MAR01689 (EC 1.14.15.15), encoded by CYP27A1.
- 3alpha,7alpha-dihydroxy-5beta-cholestan-27-al + H2O + NADP+ -> 3alpha,7alpha-dihydroxy-5beta-cholestanate + 2 H+ + NADPH in the mitochondria. MAR01691 (EC 1.14.13.15), encoded by CYP27A1.
- 3alpha,7alpha-dihydroxy-5beta-cholestanate + ATP + CoA -> 25(R)DHCA-CoA + AMP + PPi in the endoplasmic reticulum. 3alpha,7alpha-dihydroxy-5beta-cholestanate:CoA ligase (AMP-forming) (EC 6.2.1.28, 6.2.1.7), encoded by SLC27A5 or SLC27A2.
- 3alpha,7alpha-dihydroxy-5beta-cholestanate + ATP + CoA -> 25(R)DHCA-CoA + AMP + PPi in the peroxisome. 3alpha,7alpha-dihydroxy-5beta-cholestanate:CoA ligase (AMP-forming) (EC 6.2.1.28, 6.2.1.7), encoded by SLC27A5 or SLC27A2.
- 25(R)DHCA-CoA <-> 25(S)DHCA-CoA in the peroxisome. 3alpha,7alpha-dihydroxy-5beta-cholestanoyl-CoA 25-epimerase (EC 5.1.99.4), encoded by AMACR.
- 25(S)DHCA-CoA + O2 -> 3alpha,7alpha-dihydroxy-5beta-cholest-24-enoyl-CoA + H2O2 in the peroxisome. MAR01704 (EC 1.17.99.3), encoded by ACOX2.
- 3alpha,7alpha-dihydroxy-5beta-cholest-24-enoyl-CoA + H2O -> (24R,25R)3alpha,7alpha,24-trihydroxy-5beta-cholestanoyl-CoA in the peroxisome. (24R,25R)-3alpha,7alpha,24-trihydroxy-5beta-cholestanoyl-CoA hydro-lyase [(24E)-3alpha,7alpha-Dihydroxy-5beta-cholest-24-enoyl-CoA-forming] (EC 4.2.1.107), encoded by ACAA1 and EHHADH and HSD17B4.
- (24R,25R)3alpha,7alpha,24-trihydroxy-5beta-cholestanoyl-CoA + NAD+ -> 3alpha,7alpha-dihydroxy-24-oxo-5beta-cholestanoyl coa + H+ + NADH in the peroxisome. (24R,25R)-3alpha,7alpha,24-trihydroxy-5beta-cholestanoyl-CoA:NAD+ oxidoreductase (EC 4.2.1.107), encoded by ACAA1 and EHHADH and HSD17B4.
- 3alpha,7alpha-dihydroxy-24-oxo-5beta-cholestanoyl coa + CoA -> chenodeoxycholoyl-CoA + propanoyl-CoA in the peroxisome. Propanoyl-CoA:acetyl-CoA C-acyltransferase (EC 2.3.1.176, 2.3.1.154), encoded by ACAA1 or SCP2 or MYO5B.
- chenodeoxycholoyl-CoA + taurine -> CoA + taurochenodeoxycholate in the peroxisome. 3alpha,7alpha-dihydroxy-5beta-cholanoyl-CoA:taurine N-choloyltransferase (EC 2.3.1.65), encoded by BAAT.
- (24R,25R)3alpha,7alpha,24-trihydroxy-5beta-cholestanoyl-CoA + 2 H+ + 2 NADPH + O2 -> 3alpha,7alpha-dihydroxy-5beta-cholest-24-enoyl-CoA + 3 H2O + 2 NADP+ in the peroxisome. Hydroxysteroid (17-Beta) Dehydrogenase 4, encoded by HSD17B4.
- 3alpha,7alpha-dihydroxy-5beta-cholest-24-enoyl-CoA + FADH2 + 0.5 O2 -> (24R,25R)3alpha,7alpha,24-trihydroxy-5beta-cholestanoyl-CoA + FAD in the peroxisome. Acyl-Coenzyme A Oxidase 2, Branched Chain (EC 1.3.3.6), encoded by ACOX2.
- 7 3alpha,7alpha-dihydroxy-5beta-cholest-24-enoyl-CoA + 3 CO2 + 8 CoA + 2 H2O -> 8 propanoyl-CoA + 7 Chenodeoxyglycocholoyl Coenzyme A in the peroxisome. Peroxisomal Thiolase 2 (EC 2.7.7.4), encoded by SCP2.
- 25(R)DHCA-CoA + 0.5 O2 -> 3alpha,7alpha-dihydroxy-5beta-cholest-24-enoyl-CoA + H2O in the peroxisome. Alpha-Methylacyl Coenzyme A Racemase (Reductase) (EC 5.1.99.4), encoded by AMACR.
- 25(R)DHCA-CoA + CoA + O2 -> chenodeoxycholoyl-CoA + H2O + propanoyl-CoA in the peroxisome. Propionyl Coenzyme A C2-Trimethyltridecanoyltransferase (EC 2.3.1.154), encoded by SCP2.
- AMP + chenodeoxycholoyl-CoA + PPi <-> ATP + chenodiol + CoA in the endoplasmic reticulum. chenodeoxycholate:CoA ligase (AMP-forming) (EC 6.2.1.7), encoded by SLC27A5 or SLC27A2.